# Biosynthesis of nucleotide sugars - Massilia oculi
KEGG pathway mtim01250
Organism: Massilia oculi (Prokaryotes > Bacteria > Betaproteobacteria > Massilia)
The steps and any description are KEGG's general ones. This genome's genes are matched to them by orthology.
Class: Pathway map

## UDP-MurNAc biosynthesis, Fru-6P => UDP-MurNAc (module M00995, complete in this genome)
1) D-Fructose 6-phosphate => D-Glucosamine 6-phosphate. L-Glutamine + D-Fructose 6-phosphate <=> L-Glutamate + D-Glucosamine 6-phosphate (R00768, EC 2.6.1.16). Catalysed by glutamine---fructose-6-phosphate transaminase (isomerizing): DIR46_06350, glmS (DIR46_13685).
2) D-Glucosamine 6-phosphate => alpha-D-Glucosamine 1-phosphate. alpha-D-Glucosamine 1-phosphate <=> D-Glucosamine 6-phosphate (R02060, EC 5.4.2.10). Catalysed by phosphoglucosamine mutase: DIR46_03635.
3) alpha-D-Glucosamine 1-phosphate => N-Acetyl-alpha-D-glucosamine 1-phosphate. Acetyl-CoA + alpha-D-Glucosamine 1-phosphate <=> CoA + N-Acetyl-alpha-D-glucosamine 1-phosphate (R05332, EC 2.3.1.157). Catalysed by bifunctional UDP-N-acetylglucosamine pyrophosphorylase / glucosamine-1-phosphate N-acetyltransferase: glmU (DIR46_13675).
4) N-Acetyl-alpha-D-glucosamine 1-phosphate => UDP-N-acetyl-alpha-D-glucosamine. UTP + N-Acetyl-alpha-D-glucosamine 1-phosphate <=> Diphosphate + UDP-N-acetyl-alpha-D-glucosamine (R00416, EC 2.7.7.23). Catalysed by bifunctional UDP-N-acetylglucosamine pyrophosphorylase / glucosamine-1-phosphate N-acetyltransferase: glmU.
5) UDP-N-acetyl-alpha-D-glucosamine => UDP-N-acetyl-3-(1-carboxyvinyl)-D-glucosamine. Phosphoenolpyruvate + UDP-N-acetyl-alpha-D-glucosamine <=> UDP-N-acetyl-3-(1-carboxyvinyl)-D-glucosamine + Orthophosphate (R00660, EC 2.5.1.7). Catalysed by UDP-N-acetylglucosamine 1-carboxyvinyltransferase: murA (DIR46_14360).
6) UDP-N-acetyl-3-(1-carboxyvinyl)-D-glucosamine => UDP-N-acetylmuramate. UDP-N-acetylmuramate + NAD+ <=> UDP-N-acetyl-3-(1-carboxyvinyl)-D-glucosamine + NADH + H+ (R03191, EC 1.3.1.98). Catalysed by UDP-N-acetylmuramate dehydrogenase: DIR46_05240. Alternatively: UDP-N-acetylmuramate + NADP+ <=> UDP-N-acetyl-3-(1-carboxyvinyl)-D-glucosamine + NADPH + H+ (R03192, EC 1.3.1.98). Catalysed by UDP-N-acetylmuramate dehydrogenase: DIR46_05240.

## ADP-LDmanHep biosynthesis, sedoheptulose-7P => ADP-LDmanHep (module M00064, complete in this genome)
1) Sedoheptulose 7-phosphate <=> D-glycero-beta-D-manno-Heptose 7-phosphate (R05645, EC 5.3.1.28). Catalysed by D-sedoheptulose 7-phosphate isomerase: DIR46_00105, DIR46_00360, DIR46_14030, DIR46_26065.
2) D-glycero-beta-D-manno-Heptose 7-phosphate => D-glycero-beta-D-manno-Heptose 1,7-bisphosphate. ATP + D-glycero-beta-D-manno-Heptose 7-phosphate <=> ADP + D-glycero-beta-D-manno-Heptose 1,7-bisphosphate (R05646, EC 2.7.1.167). Catalysed by D-glycero-beta-D-manno-heptose-7-phosphate kinase: rfaE1 (DIR46_06125).
3) D-glycero-beta-D-manno-Heptose 1,7-bisphosphate => D-glycero-beta-D-manno-Heptose 1-phosphate. D-glycero-beta-D-manno-Heptose 1,7-bisphosphate + H2O <=> D-glycero-beta-D-manno-Heptose 1-phosphate + Orthophosphate (R05647, EC 3.1.3.82). Catalysed by D-glycero-D-manno-heptose 1,7-bisphosphate phosphatase: DIR46_17320, DIR46_20625.
4) D-glycero-beta-D-manno-Heptose 1-phosphate => ADP-D-glycero-beta-D-manno-heptose. ATP + D-glycero-beta-D-manno-Heptose 1-phosphate <=> Diphosphate + ADP-D-glycero-beta-D-manno-heptose (R05644, EC 2.7.7.70). Catalysed by D-glycero-beta-D-manno-heptose 1-phosphate adenylyltransferase: DIR46_09355.
5) ADP-D-glycero-beta-D-manno-heptose <=> ADP-L-glycero-beta-D-manno-heptose (R05176, EC 5.1.3.20). Catalysed by ADP-L-glycero-D-manno-heptose 6-epimerase: rfaD (DIR46_06935).

## GDP-D-Rha4N biosynthesis, Fru-6P => GDP-D-Rha4N (module M01006, complete in this genome)
1) D-Fructose 6-phosphate <=> D-Mannose 6-phosphate. D-Mannose 6-phosphate <=> D-Fructose 6-phosphate (R00772, EC 5.3.1.8). Catalysed by mannose-1-phosphate guanylyltransferase / mannose-6-phosphate isomerase: DIR46_05635.
2) D-Mannose 6-phosphate <=> D-Mannose 1-phosphate (R01818, EC 5.4.2.8). Catalysed by phosphomannomutase / phosphoglucomutase: DIR46_17290.
3) D-Mannose 1-phosphate => GDP-mannose. GTP + D-Mannose 1-phosphate <=> Diphosphate + GDP-mannose (R00885, EC 2.7.7.13). Catalysed by mannose-1-phosphate guanylyltransferase: DIR46_05640; mannose-1-phosphate guanylyltransferase / mannose-6-phosphate isomerase: DIR46_05635.
4) GDP-mannose => GDP-4-dehydro-6-deoxy-D-mannose. GDP-mannose <=> GDP-4-dehydro-6-deoxy-D-mannose + H2O (R00888, EC 4.2.1.47). Catalysed by GDPmannose 4,6-dehydratase: gmd (DIR46_16360).
5) GDP-4-dehydro-6-deoxy-D-mannose => GDP-4-amino-4,6-dideoxy-alpha-D-mannose. GDP-4-amino-4,6-dideoxy-alpha-D-mannose + 2-Oxoglutarate <=> GDP-4-dehydro-6-deoxy-D-mannose + L-Glutamate (R10460, EC 2.6.1.102). Catalysed by perosamine synthetase: DIR46_13135.

## CMP-KDO biosynthesis, ribulose-5P => CMP-KDO (module M00063, complete in this genome)
1) D-Ribulose 5-phosphate => D-Arabinose 5-phosphate. D-Arabinose 5-phosphate <=> D-Ribulose 5-phosphate (R01530, EC 5.3.1.13). Catalysed by arabinose-5-phosphate isomerase: DIR46_11540.
2) D-Arabinose 5-phosphate => 3-Deoxy-D-manno-octulosonate 8-phosphate. 3-Deoxy-D-manno-octulosonate 8-phosphate + Orthophosphate <=> Phosphoenolpyruvate + D-Arabinose 5-phosphate + H2O (R03254, EC 2.5.1.55). Catalysed by 2-dehydro-3-deoxyphosphooctonate aldolase (KDO 8-P synthase): DIR46_00115, DIR46_20060.
3) 3-Deoxy-D-manno-octulosonate 8-phosphate => 3-Deoxy-D-manno-octulosonate. 3-Deoxy-D-manno-octulosonate 8-phosphate + H2O <=> 3-Deoxy-D-manno-octulosonate + Orthophosphate (R03350, EC 3.1.3.45). Catalysed by 3-deoxy-D-manno-octulosonate 8-phosphate phosphatase (KDO 8-P phosphatase): DIR46_11535.
4) 3-Deoxy-D-manno-octulosonate => CMP-3-deoxy-D-manno-octulosonate. CTP + 3-Deoxy-D-manno-octulosonate <=> Diphosphate + CMP-3-deoxy-D-manno-octulosonate (R03351, EC 2.7.7.38). Catalysed by 3-deoxy-manno-octulosonate cytidylyltransferase (CMP-KDO synthetase): DIR46_05840.

## dTDP-L-Rha biosynthesis, Glc-1P => dTDP-L-Rha (module M00793, complete in this genome)
1) D-Glucose 1-phosphate => dTDP-glucose. dTTP + D-Glucose 1-phosphate <=> Diphosphate + dTDP-glucose (R02328, EC 2.7.7.24). Catalysed by glucose-1-phosphate thymidylyltransferase: rfbA (DIR46_19215).
2) dTDP-glucose => dTDP-4-oxo-6-deoxy-D-glucose. dTDP-glucose <=> dTDP-4-oxo-6-deoxy-D-glucose + H2O (R06513, EC 4.2.1.46). Catalysed by dTDP-glucose 4,6-dehydratase: rfbB (DIR46_19205).
3) dTDP-4-oxo-6-deoxy-D-glucose <=> dTDP-4-dehydro-beta-L-rhamnose (R06514, EC 5.1.3.13). Catalysed by dTDP-4-dehydrorhamnose 3,5-epimerase: rfbC (DIR46_19220).
4) dTDP-4-dehydro-beta-L-rhamnose => dTDP-L-rhamnose. dTDP-L-rhamnose + NADP+ <=> dTDP-4-dehydro-beta-L-rhamnose + NADPH + H+ (R02777, EC 1.1.1.133). Catalysed by dTDP-4-dehydrorhamnose reductase: DIR46_06495, DIR46_17870, DIR46_19210.

## UDP-MurNAc biosynthesis, anhMurNAc => UDP-MurNAc (module M00996, complete in this genome)
1) 1,6-Anhydro-N-acetyl-beta-muramate => N-Acetylmuramic acid 6-phosphate. ATP + 1,6-Anhydro-N-acetyl-beta-muramate + H2O <=> ADP + N-Acetylmuramic acid 6-phosphate (R12755, EC 2.7.1.170). Catalysed by anhydro-N-acetylmuramic acid kinase: DIR46_09790.
2) N-Acetylmuramic acid 6-phosphate => N-Acetylmuramate. N-Acetylmuramic acid 6-phosphate + H2O <=> N-Acetylmuramate + Orthophosphate (R11785, EC 3.1.3.105). Catalysed by N-acetyl-D-muramate 6-phosphate phosphatase: DIR46_06200.
3) N-Acetylmuramate => N-Acetylmuramic acid alpha-1-phosphate. N-Acetylmuramate + ATP <=> N-Acetylmuramic acid alpha-1-phosphate + ADP (R11024, EC 2.7.1.221). Catalysed by N-acetylmuramate 1-kinase: DIR46_15570.
4) N-Acetylmuramic acid alpha-1-phosphate => UDP-N-acetylmuramate. N-Acetylmuramic acid alpha-1-phosphate + UTP <=> UDP-N-acetylmuramate + Diphosphate (R11025, EC 2.7.7.99). Catalysed by N-acetyl-alpha-D-muramate 1-phosphate uridylyltransferase: DIR46_15565.

## UDP-Glc biosynthesis, Glc => UDP-Glc (module M00549, complete in this genome)
1) alpha-D-Glucose => alpha-D-Glucose 6-phosphate. ATP + alpha-D-Glucose <=> ADP + alpha-D-Glucose 6-phosphate (R01786, EC 2.7.1.2). Catalysed by glucokinase: DIR46_08085, DIR46_12890, DIR46_14745, DIR46_18455, DIR46_18485.
2) alpha-D-Glucose 6-phosphate => D-Glucose 1-phosphate. D-Glucose 1-phosphate <=> alpha-D-Glucose 6-phosphate (R00959, EC 5.4.2.2). Catalysed by phosphoglucomutase: DIR46_18435; phosphomannomutase / phosphoglucomutase: DIR46_17290.
3) D-Glucose 1-phosphate => UDP-glucose. UTP + D-Glucose 1-phosphate <=> Diphosphate + UDP-glucose (R00289, EC 2.7.7.9). Catalysed by UTP--glucose-1-phosphate uridylyltransferase: galU (DIR46_24255).

## GDP-6-deoxy-Tal biosynthesis, GDP-Man => GDP-6-deoxy-Tal (module M01019, complete in this genome)
1) GDP-mannose => GDP-4-dehydro-6-deoxy-D-mannose. Reaction R00888 (gmd), as in step 4 of module M01006.
2) GDP-4-dehydro-6-deoxy-D-mannose => GDP-6-deoxy-D-talose. GDP-6-deoxy-D-talose + NAD+ <=> GDP-4-dehydro-6-deoxy-D-mannose + NADH + H+ (R03396, EC 1.1.1.135). Catalysed by GDP-6-deoxy-D-talose 4-dehydrogenase: DIR46_16365. Alternatively: GDP-6-deoxy-D-talose + NADP+ <=> GDP-4-dehydro-6-deoxy-D-mannose + NADPH + H+ (R03398, EC 1.1.1.135). Catalysed by GDP-6-deoxy-D-talose 4-dehydrogenase: DIR46_16365.

## UDP-Gal biosynthesis, Gal => UDP-Gal (module M00554, complete in this genome)
1) alpha-D-Galactose => alpha-D-Galactose 1-phosphate. ATP + alpha-D-Galactose <=> ADP + alpha-D-Galactose 1-phosphate (R01092, EC 2.7.1.6). Catalysed by galactokinase: galK (DIR46_06720), DIR46_24625.
2) alpha-D-Galactose 1-phosphate => UDP-alpha-D-galactose. UDP-glucose + alpha-D-Galactose 1-phosphate <=> D-Glucose 1-phosphate + UDP-alpha-D-galactose (R00955, EC 2.7.7.12). Catalysed by UDPglucose--hexose-1-phosphate uridylyltransferase: galT (DIR46_06730), DIR46_24630.

## UDP-GlcA/GalA biosynthesis, UDP-Glc => UDP-GlcA => UDP-GalA (module M00999, complete in this genome)
1) UDP-glucose => UDP-glucuronate. UDP-glucose + H2O + 2 NAD+ <=> UDP-glucuronate + 2 NADH + 2 H+ (R00286, EC 1.1.1.22). Catalysed by UDPglucose 6-dehydrogenase: DIR46_13115.
2) UDP-glucuronate <=> UDP-D-galacturonate (R01385, EC 5.1.3.6). Catalysed by UDP-glucuronate 4-epimerase: DIR46_13110.

## UDP-Galf biosynthesis, UDP-Glc => UDP-Galf (module M01004, complete in this genome)
1) UDP-glucose <=> UDP-alpha-D-galactose (R00291, EC 5.1.3.2). Catalysed by UDP-glucose 4-epimerase: galE (DIR46_05645).
2) UDP-alpha-D-galactose <=> UDP-alpha-D-galactofuranose (R00505, EC 5.4.99.9). Catalysed by UDP-galactopyranose mutase: glf (DIR46_20665).

## GDP-DDmanHep biosynthesis, sedoheptulose-7P => GDP-DDmanHep (module M01028, partly present)
1) Sedoheptulose 7-phosphate <=> D-glycero-alpha-D-manno-Heptose 7-phosphate (R09769, EC 5.3.1.28). Catalysed by D-sedoheptulose 7-phosphate isomerase: DIR46_00105, DIR46_00360, DIR46_14030, DIR46_26065.
2) D-glycero-alpha-D-manno-Heptose 7-phosphate => D-glycero-alpha-D-manno-Heptose 1,7-bisphosphate. Reaction R09770. No gene is listed for this step.
3) D-glycero-alpha-D-manno-Heptose 1,7-bisphosphate => D-glycero-alpha-D-manno-Heptose 1-phosphate. D-glycero-alpha-D-manno-Heptose 1,7-bisphosphate + H2O <=> D-glycero-alpha-D-manno-Heptose 1-phosphate + Orthophosphate (R09771, EC 3.1.3.83). Catalysed by D-glycero-D-manno-heptose 1,7-bisphosphate phosphatase: DIR46_17320, DIR46_20625.
4) D-glycero-alpha-D-manno-Heptose 1-phosphate => GDP-D-glycero-alpha-D-manno-heptose. Reaction R09772. No gene is listed for this step.

## Further reactions
- CDP-4-dehydro-6-deoxy-D-glucose => CDP-4-dehydro-3,6-dideoxy-D-glucose. CDP-4-dehydro-3,6-dideoxy-D-glucose + NAD+ + H2O <=> CDP-4-dehydro-6-deoxy-D-glucose + NADH + H+ (R03391, EC 1.17.1.1). Catalysed by CDP-4-dehydro-6-deoxyglucose reductase, E3: DIR46_06620.
- CDP-4-dehydro-6-deoxy-D-glucose => CDP-4-dehydro-3,6-dideoxy-D-glucose. CDP-4-dehydro-3,6-dideoxy-D-glucose + NADP+ + H2O <=> CDP-4-dehydro-6-deoxy-D-glucose + NADPH + H+ (R03392, EC 1.17.1.1). Catalysed by CDP-4-dehydro-6-deoxyglucose reductase, E3: DIR46_06620.
- GDP-4-dehydro-6-deoxy-D-mannose => GDP-L-fucose. GDP-L-fucose + NADP+ <=> GDP-4-dehydro-6-deoxy-D-mannose + NADPH + H+ (R05692, EC 1.1.1.271). Catalysed by GDP-L-fucose synthase: DIR46_05745.
- UDP-N-acetyl-alpha-D-glucosamine <=> UDP-N-acetyl-D-mannosamine (R00420, EC 5.1.3.14). Catalysed by UDP-N-acetylglucosamine 2-epimerase (non-hydrolysing): DIR46_10740.
- alpha-D-Glucose 6-phosphate <=> D-Fructose 6-phosphate (R13199, EC 5.3.1.9). Catalysed by glucose-6-phosphate isomerase: DIR46_19685.
- UDP-L-arabinose <=> UDP-L-arabinofuranose (R09009, EC 5.4.99.9). Catalysed by UDP-galactopyranose mutase: glf.
- N-Acetyl-D-glucosamine => N-Acetyl-alpha-D-glucosamine 1-phosphate. N-Acetyl-D-glucosamine + ATP <=> N-Acetyl-alpha-D-glucosamine 1-phosphate + ADP (R08968, EC 2.7.1.162, 2.7.1.-). Catalysed by N-acetylmuramate 1-kinase: DIR46_15570.
- D-Fructose => D-Fructose 6-phosphate. ATP + D-Fructose <=> ADP + D-Fructose 6-phosphate (R00760, EC 2.7.1.4). Catalysed by fructokinase: DIR46_15470, DIR46_23050.

## Modules complete in this genome
- CMP-KDO biosynthesis, ribulose-5P => CMP-KDO (M00063)
- ADP-LDmanHep biosynthesis, sedoheptulose-7P => ADP-LDmanHep (M00064)
- UDP-Glc biosynthesis, Glc => UDP-Glc (M00549)
- UDP-Gal biosynthesis, Gal => UDP-Gal (M00554)
- dTDP-L-Rha biosynthesis, Glc-1P => dTDP-L-Rha (M00793)
- UDP-GlcNAc biosynthesis, prokaryotes, Fru-6P => UDP-GlcNAc (M00909)
- UDP-MurNAc biosynthesis, Fru-6P => UDP-MurNAc (M00995)
- GDP-L-Fuc biosynthesis, GDP-Man => GDP-L-Fuc (M01016)
- UDP-GlcA/GalA biosynthesis, UDP-Glc => UDP-GlcA => UDP-GalA (M00999)
- GDP-D-Rha4N biosynthesis, Fru-6P => GDP-D-Rha4N (M01006)
- UDP-MurNAc biosynthesis, anhMurNAc => UDP-MurNAc (M00996)
- UDP-Galf biosynthesis, UDP-Glc => UDP-Galf (M01004)
- GDP-Man biosynthesis, Fru-6P => GDP-Man (M01000)
- GDP-6-deoxy-Tal biosynthesis, GDP-Man => GDP-6-deoxy-Tal (M01019)
